1496.6005.PATRIC.KEGGprot.bhi (csbl/cdifficile_diet_interactions): Styrene degradation
Organism: an organism or community that the file does not name
3 reactions and 6 genes.
The model file names no subsystems; reactions are grouped by the subsystem or pathway that their identifiers have in BiGG, VMH, KEGG or MetaCyc, so a group may be only a fragment of its pathway.
The model names genes by KEGG entries, such as pnp:IJ22_48610. These are probably homologs, not this organism's own genes.

- 2-Hydroxy-6-oxoocta-2,4,7-trienoate + H2O -> Acrylate + Oxopent-4-enoate + H+ in the cytosol. 2-Hydroxy-6-oxoocta-2,4,7-trienoate formylhydrolase (EC 3.7.1.9), encoded by pnp:IJ22_48610.
- Acrylamide + H2O -> NH3 + Acrylate in the cytosol. Acrylamidase (EC 3.5.1.4), encoded by fbt:D770_25305 or lagg:B0E33_10030 or vei:Veis_0353.
- NH3 + PACT -> Benzyl cyanide + 2 H2O + H+ in the cytosol. NIT2 (NITRILASE 2) (EC 3.5.5.1), encoded by cdf:CD630_28420 or lrs:PX52LOC_04805.

Genes: pnp:IJ22_48610, fbt:D770_25305, lagg:B0E33_10030, vei:Veis_0353, cdf:CD630_28420, lrs:PX52LOC_04805